AGORA2 Bacillus cereus NVH0597 99: Bile acid synthesis
Organism: Bacillus cereus NVH0597 99
3 reactions and 10 genes.

1. Propanoyl Coenzyme A C-Acyltransferase cytosolic
   3a,7a-Dihydroxy-5b-24-oxocholestanoyl-CoA + Coenzyme A => chenodeoxycholoyl coenzyme a + Propanoyl-CoA  (cytosol)
   Genes: WP_001084180.1

2. Palmitoyl Coenzyme A Hydrolase
   choloyl-CoA(4-) + Water => Cholate + Coenzyme A + proton  (cytosol)
   Genes: BC059799_RS14220 or WP_001990465.1

3. Alcohol Dehydrogenase Bile Acid Biosynthesis
   Nicotinamide adenine dinucleotide + 5beta-cholestane-3alpha,7alpha,26-triol <=> proton + Nicotinamide adenine dinucleotide - reduced + 3alpha,7alpha-dihydroxy-5beta-cholestan-26-al  (cytosol)
   Genes: WP_000554824.1 or WP_000645281.1 or WP_001990168.1 or BC059799_RS10380 or WP_000644533.1 or BC059799_RS14600 or BC059799_RS15920

Genes: WP_001084180.1, BC059799_RS14220, WP_001990465.1, WP_000554824.1, WP_000645281.1, WP_001990168.1, BC059799_RS10380, WP_000644533.1, BC059799_RS14600, BC059799_RS15920